Plant polysaccharide degradation in Enterococcus faecalis UAA906
Subsystem of AGORA2 Enterococcus faecalis UAA906, a genome-scale metabolic model of Enterococcus faecalis UAA906, version 2.01. It holds 3 reactions.

1. Beta-2-1 fructan degradation, extracellular (KESTOASEe), EC 3.2.1.65
   2 Water + Kestose (2 fru, 1 glc inulin-type fructo-oligosaccharide) → 2 D-Fructose + D-glucose  (extracellular space)

2. Beta-2-1 fructan degradation, extracellular (KESTOPTASEe), EC 3.2.1.65
   4 Water + Kestopentaose (4 fru, 1 glc inulin-type fructo-oligosaccharide) → 4 D-Fructose + D-glucose  (extracellular space)

3. Beta-2-1 fructan degradation, extracellular (KESTOTTRASEe), EC 3.2.1.65
   3 Water + Kestotetraose (3 fru, 1 glc inulin-type fructo-oligosaccharide) → 3 D-Fructose + D-glucose  (extracellular space)